Beta-alanine metabolism in Bifidobacterium breve MCC 0476
Subsystem of AGORA2 Bifidobacterium breve MCC 0476, a genome-scale metabolic model of Bifidobacterium breve MCC 0476, version 2.01. It holds 3 reactions and 1 gene.

reaction | equation | compartment | EC | gene rule | PMID
Aminobutyraldehyde Dehydrogenase | 4-Aminobutanal + Water + Nicotinamide adenine dinucleotide → 4-Aminobutanoate + 2 proton + Nicotinamide adenine dinucleotide - reduced | cytosol | 1.2.1.-, 1.2.1.19, 1.2.1.3 | BBM0476_RS08910 | -
4-Aminobutyraldehyde:nad[c]+ oxidoreductase | 4-Aminobutanal + Water + Nicotinamide adenine dinucleotide phosphate ⇌ 4-Aminobutanoate + 2 proton + Nicotinamide adenine dinucleotide phosphate - reduced | cytosol | 1.2.1.3 | BBM0476_RS08910 | -
Beta-Aminopropion Aldehyde:NAD+ Oxidoreductase | beta-Aminopropion aldehyde + Water + Nicotinamide adenine dinucleotide → beta-alanine + 2 proton + Nicotinamide adenine dinucleotide - reduced | cytosol | - | BBM0476_RS08910 | -